Pathway: Carbon metabolism - Mycetohabitans rhizoxinica
KEGG pathway brh01200
Organism: Mycetohabitans rhizoxinica (Prokaryotes > Bacteria > Betaproteobacteria > Mycetohabitans)
Derived from the reference map by orthology, which does not show that the pathway is active here.
Class: Pathway map

Carbon metabolism is the most basic aspect of life. This map presents an overall view of central carbon metabolism, where the number of carbons is shown for each compound denoted by a circle, excluding a cofactor (CoA, CoM, THF, or THMPT) that is replaced by an asterisk. The map contains carbon utilization pathways of glycolysis (map00010), pentose phosphate pathway (map00030), and citrate cycle (map00020), and six known carbon fixation pathways (map00710 and map00720) as well as some pathways of methane metabolism (map00680). The six carbon fixation pathways are: (1) reductive pentose phosphate cycle (Calvin cycle) in plants and cyanobacteria that perform oxygenic photosynthesis, (2) reductive citrate cycle in photosynthetic green sulfur bacteria and some chemolithoautotrophs, (3) 3-hydroxypropionate bi-cycle in photosynthetic green nonsulfur bacteria, two variants of 4-hydroxybutyrate pathways in Crenarchaeota called (4) hydroxypropionate-hydroxybutyrate cycle and (5) dicarboxylate-hydroxybutyrate cycle, and (6) reductive acetyl-CoA pathway in methanogenic bacteria.

Pentose phosphate pathway (Pentose phosphate cycle) (module M00004, complete in this genome):
1. beta-D-Glucose 6-phosphate => D-Glucono-1,5-lactone 6-phosphate. beta-D-Glucose 6-phosphate + NADP+ <=> D-Glucono-1,5-lactone 6-phosphate + NADPH + H+ (R02736, EC 1.1.1.363, 1.1.1.49). Catalysed by glucose-6-phosphate 1-dehydrogenase: RBRH_01408, RBRH_03664. Alternatively: beta-D-Glucose 6-phosphate + NAD+ <=> D-Glucono-1,5-lactone 6-phosphate + NADH + H+ (R10907, EC 1.1.1.363). Catalysed by glucose-6-phosphate 1-dehydrogenase: RBRH_01408, RBRH_03664.
2. D-Glucono-1,5-lactone 6-phosphate => 6-Phospho-D-gluconate. D-Glucono-1,5-lactone 6-phosphate + H2O <=> 6-Phospho-D-gluconate (R02035, EC 3.1.1.31). Catalysed by 6-phosphogluconolactonase: RBRH_02459.
3. 6-Phospho-D-gluconate => D-Ribulose 5-phosphate. 6-Phospho-D-gluconate + NADP+ <=> D-Ribulose 5-phosphate + CO2 + NADPH + H+ (R01528, EC 1.1.1.44). Catalysed by 6-phosphogluconate dehydrogenase: RBRH_01800. Alternatively: 6-Phospho-D-gluconate + NAD+ <=> D-Ribulose 5-phosphate + CO2 + NADH + H+ (R10221, EC 1.1.1.343). Catalysed by 6-phosphogluconate dehydrogenase: RBRH_01800.
4. D-Ribulose 5-phosphate <=> D-Xylulose 5-phosphate (R01529, EC 5.1.3.1). Catalysed by ribulose-phosphate 3-epimerase: RBRH_02382.
5. From the product of step 3: D-Ribulose 5-phosphate <=> D-Ribose 5-phosphate. D-Ribose 5-phosphate <=> D-Ribulose 5-phosphate (R01056, EC 5.3.1.6). Catalysed by ribose 5-phosphate isomerase A: RBRH_03598.
6. D-Ribose 5-phosphate + D-Xylulose 5-phosphate <=> Sedoheptulose 7-phosphate + D-Glyceraldehyde 3-phosphate. Sedoheptulose 7-phosphate + D-Glyceraldehyde 3-phosphate <=> D-Ribose 5-phosphate + D-Xylulose 5-phosphate (R01641, EC 2.2.1.1). Catalysed by transketolase: RBRH_03187.
7. Sedoheptulose 7-phosphate + D-Glyceraldehyde 3-phosphate <=> D-Erythrose 4-phosphate + D-Fructose 6-phosphate (R08575, EC 2.2.1.2). Catalysed by transaldolase: RBRH_01343.
8. D-Erythrose 4-phosphate + D-Xylulose 5-phosphate <=> D-Fructose 6-phosphate + D-Glyceraldehyde 3-phosphate. D-Fructose 6-phosphate + D-Glyceraldehyde 3-phosphate <=> D-Erythrose 4-phosphate + D-Xylulose 5-phosphate (R01067, EC 2.2.1.1). Catalysed by transketolase: RBRH_03187.
9. D-Fructose 6-phosphate <=> alpha-D-Glucose 6-phosphate. alpha-D-Glucose 6-phosphate <=> D-Fructose 6-phosphate (R13199, EC 5.3.1.9). Catalysed by glucose-6-phosphate isomerase: RBRH_01609.
10. alpha-D-Glucose 6-phosphate <=> beta-D-Glucose 6-phosphate (R02739, EC 5.3.1.9). Catalysed by glucose-6-phosphate isomerase: RBRH_01609.

Citrate cycle (TCA cycle, Krebs cycle) (module M00009, complete in this genome):
1. Acetyl-CoA + Oxaloacetate <=> Citrate. Citrate + CoA <=> Acetyl-CoA + H2O + Oxaloacetate (R00351, EC 2.3.3.1, 2.3.3.5). Catalysed by citrate synthase: RBRH_00175; 2-methylcitrate synthase: RBRH_00392.
2. Citrate => Isocitrate. Citrate <=> cis-Aconitate + H2O (R01325, EC 4.2.1.3). Catalysed by aconitate hydratase A / 2-methylisocitrate dehydratase: RBRH_00163. Then: Isocitrate <=> cis-Aconitate + H2O (R01900, EC 4.2.1.3). Catalysed by aconitate hydratase A / 2-methylisocitrate dehydratase: RBRH_00163. Alternatively: Citrate <=> Isocitrate (R01324, EC 4.2.1.3). Catalysed by aconitate hydratase A / 2-methylisocitrate dehydratase: RBRH_00163.
3. Isocitrate => 2-Oxoglutarate. Isocitrate + NADP+ <=> Oxalosuccinate + NADPH + H+ (R01899, EC 1.1.1.42). Catalysed by isocitrate dehydrogenase: RBRH_00946. Then: Oxalosuccinate <=> 2-Oxoglutarate + CO2 (R00268, EC 1.1.1.42). Catalysed by isocitrate dehydrogenase: RBRH_00946. Alternatively: Isocitrate + NADP+ <=> 2-Oxoglutarate + CO2 + NADPH + H+ (R00267, EC 1.1.1.42). Catalysed by isocitrate dehydrogenase: RBRH_00946.
4. 2-Oxoglutarate + Enzyme N6-(lipoyl)lysine => [Dihydrolipoyllysine-residue succinyltransferase] S-succinyldihydrolipoyllysine. 2-Oxoglutarate + Thiamin diphosphate <=> 3-Carboxy-1-hydroxypropyl-ThPP + CO2 (R00621, EC 1.2.4.2). Catalysed by 2-oxoglutarate dehydrogenase E1 component: RBRH_03624. Then: 3-Carboxy-1-hydroxypropyl-ThPP + Enzyme N6-(lipoyl)lysine <=> [Dihydrolipoyllysine-residue succinyltransferase] S-succinyldihydrolipoyllysine + Thiamin diphosphate (R03316, EC 1.2.4.2). Catalysed by 2-oxoglutarate dehydrogenase E1 component: RBRH_03624. Alternatively: 2-Oxoglutarate + Enzyme N6-(lipoyl)lysine <=> [Dihydrolipoyllysine-residue succinyltransferase] S-succinyldihydrolipoyllysine + CO2 (R01700, EC 1.2.4.2). Catalysed by 2-oxoglutarate dehydrogenase E1 component: RBRH_03624.
5. [Dihydrolipoyllysine-residue succinyltransferase] S-succinyldihydrolipoyllysine => Succinyl-CoA + Enzyme N6-(dihydrolipoyl)lysine. Succinyl-CoA + Enzyme N6-(dihydrolipoyl)lysine <=> CoA + [Dihydrolipoyllysine-residue succinyltransferase] S-succinyldihydrolipoyllysine (R02570, EC 2.3.1.61). Catalysed by 2-oxoglutarate dehydrogenase E2 component (dihydrolipoamide succinyltransferase): RBRH_03623.
6. Enzyme N6-(dihydrolipoyl)lysine => Enzyme N6-(lipoyl)lysine. Enzyme N6-(dihydrolipoyl)lysine + NAD+ <=> Enzyme N6-(lipoyl)lysine + NADH + H+ (R07618, EC 1.8.1.4). Catalysed by dihydrolipoyl dehydrogenase: RBRH_03621, RBRH_03818.
7. Succinyl-CoA <=> Succinate. ATP + Succinate + CoA <=> ADP + Orthophosphate + Succinyl-CoA (R00405, EC 6.2.1.5). Catalysed by succinyl-CoA synthetase alpha subunit: RBRH_01237; succinyl-CoA synthetase beta subunit: RBRH_01238, RBRH_01974. Alternatively: Succinyl-CoA + Acetate <=> Acetyl-CoA + Succinate (R10343, EC 2.8.3.18). Catalysed by succinyl-CoA:acetate CoA-transferase: RBRH_03454.
8. Succinate <=> Fumarate. Quinone + Succinate <=> Hydroquinone + Fumarate (R02164, EC 1.3.5.1). Catalysed by succinate dehydrogenase flavoprotein subunit: RBRH_00172; succinate dehydrogenase iron-sulfur subunit: RBRH_00173, RBRH_02777; succinate dehydrogenase cytochrome b subunit: RBRH_00170; succinate dehydrogenase membrane anchor subunit: RBRH_00171.
9. Fumarate <=> (S)-Malate. (S)-Malate <=> Fumarate + H2O (R01082, EC 4.2.1.2). Catalysed by fumarate hydratase, class I: RBRH_03929; fumarate hydratase, class II: RBRH_01757.
10. (S)-Malate <=> Oxaloacetate. (S)-Malate + NAD+ <=> Oxaloacetate + NADH + H+ (R00342, EC 1.1.1.37). Catalysed by malate dehydrogenase: RBRH_00167.

Glycolysis, core module involving three-carbon compounds (module M00002, complete in this genome):
1. Glycerone phosphate <=> D-Glyceraldehyde 3-phosphate. D-Glyceraldehyde 3-phosphate <=> Glycerone phosphate (R01015, EC 5.3.1.1). Catalysed by triosephosphate isomerase (TIM): RBRH_02522.
2. D-Glyceraldehyde 3-phosphate <=> 3-Phospho-D-glyceroyl phosphate. D-Glyceraldehyde 3-phosphate + Orthophosphate + NAD+ <=> 3-Phospho-D-glyceroyl phosphate + NADH + H+ (R01061, EC 1.2.1.12). Catalysed by glyceraldehyde 3-phosphate dehydrogenase (phosphorylating): RBRH_03186.
3. 3-Phospho-D-glyceroyl phosphate <=> 3-Phospho-D-glycerate. ATP + 3-Phospho-D-glycerate <=> ADP + 3-Phospho-D-glyceroyl phosphate (R01512, EC 2.7.2.3). Catalysed by phosphoglycerate kinase: RBRH_01314.
4. 3-Phospho-D-glycerate <=> 2-Phospho-D-glycerate. 2-Phospho-D-glycerate <=> 3-Phospho-D-glycerate (R01518, EC 5.4.2.11). Catalysed by 2,3-bisphosphoglycerate-dependent phosphoglycerate mutase: RBRH_02197.
5. 2-Phospho-D-glycerate <=> Phosphoenolpyruvate. 2-Phospho-D-glycerate <=> Phosphoenolpyruvate + H2O (R00658, EC 4.2.1.11). Catalysed by enolase 1/2/3: RBRH_03848.
6. Phosphoenolpyruvate => Pyruvate. ATP + Pyruvate <=> ADP + Phosphoenolpyruvate (R00200, EC 2.7.1.40). Catalysed by pyruvate kinase: RBRH_01311.

Methylcitrate cycle (module M00982, complete in this genome):
1. Oxaloacetate + Propanoyl-CoA <=> 2-Methylcitrate. 2-Methylcitrate + CoA <=> Propanoyl-CoA + Oxaloacetate + H2O (R00931, EC 2.3.3.5). Catalysed by 2-methylcitrate synthase: RBRH_00392.
2. 2-Methylcitrate => 2-Methyl-trans-aconitate. 2-Methylcitrate <=> 2-Methyl-trans-aconitate + H2O (R11263, EC 4.2.1.117). Catalysed by 2-methylcitrate dehydratase (2-methyl-trans-aconitate forming): RBRH_00391.
3. 2-Methyl-trans-aconitate <=> (Z)-But-2-ene-1,2,3-tricarboxylate (R11264, EC 5.3.3.-). Catalysed by 2-methylaconitate isomerase: RBRH_00390.
4. (Z)-But-2-ene-1,2,3-tricarboxylate <=> (2S,3R)-3-Hydroxybutane-1,2,3-tricarboxylate. (2S,3R)-3-Hydroxybutane-1,2,3-tricarboxylate <=> (Z)-But-2-ene-1,2,3-tricarboxylate + H2O (R04425, EC 4.2.1.99). Catalysed by aconitate hydratase A / 2-methylisocitrate dehydratase: RBRH_00163.
5. (2S,3R)-3-Hydroxybutane-1,2,3-tricarboxylate <=> Succinate. (2S,3R)-3-Hydroxybutane-1,2,3-tricarboxylate <=> Pyruvate + Succinate (R00409, EC 4.1.3.30). Catalysed by isocitrate/methylisocitrate lyase: RBRH_00316; methylisocitrate lyase: RBRH_00393.
6. Succinate <=> Fumarate. Reaction R02164 (RBRH_00172, RBRH_00173, RBRH_02777, RBRH_00170, RBRH_00171), as in step 8 of module M00009.
7. Fumarate <=> (S)-Malate. Reaction R01082 (RBRH_03929, RBRH_01757), as in step 9 of module M00009.
8. (S)-Malate <=> Oxaloacetate. Reaction R00342 (RBRH_00167), as in step 10 of module M00009.

Glyoxylate cycle (module M00012, complete in this genome):
1. Acetyl-CoA + Oxaloacetate <=> Citrate. Reaction R00351 (RBRH_00175, RBRH_00392), as in step 1 of module M00009.
2. Citrate => cis-Aconitate. Reaction R01325 (RBRH_00163), as in step 2 of module M00009.
3. cis-Aconitate => Isocitrate. Reaction R01900 (RBRH_00163), as in step 2 of module M00009.
4. Isocitrate => Glyoxylate. Isocitrate <=> Succinate + Glyoxylate (R00479, EC 4.1.3.1). Catalysed by isocitrate/methylisocitrate lyase: RBRH_00316.
5. Acetyl-CoA + Glyoxylate <=> (S)-Malate. (S)-Malate + CoA <=> Acetyl-CoA + H2O + Glyoxylate (R00472, EC 2.3.3.9). Catalysed by malate synthase: RBRH_00314.
6. (S)-Malate <=> Oxaloacetate. Reaction R00342 (RBRH_00167), as in step 10 of module M00009.

Entner-Doudoroff pathway, glucose-6P => glyceraldehyde-3P + pyruvate (module M00008, complete in this genome):
1. beta-D-Glucose 6-phosphate => D-Glucono-1,5-lactone 6-phosphate. Reaction R02736 (RBRH_01408, RBRH_03664), as in step 1 of module M00004.
2. D-Glucono-1,5-lactone 6-phosphate => 6-Phospho-D-gluconate. Reaction R02035 (RBRH_02459), as in step 2 of module M00004.
3. 6-Phospho-D-gluconate => 2-Dehydro-3-deoxy-6-phospho-D-gluconate. 6-Phospho-D-gluconate <=> 2-Dehydro-3-deoxy-6-phospho-D-gluconate + H2O (R02036, EC 4.2.1.12). Catalysed by phosphogluconate dehydratase: RBRH_03174.
4. 2-Dehydro-3-deoxy-6-phospho-D-gluconate <=> D-Glyceraldehyde 3-phosphate + Pyruvate (R05605, EC 4.1.2.14). Catalysed by 2-dehydro-3-deoxyphosphogluconate aldolase / (4S)-4-hydroxy-2-oxoglutarate aldolase: RBRH_03173.

Glycine cleavage system (module M00621, complete in this genome):
1. Glycine + Lipoylprotein <=> [Protein]-S8-aminomethyldihydrolipoyllysine + CO2 (R03425, EC 1.4.4.2). Catalysed by glycine cleavage system P protein (glycine dehydrogenase): RBRH_00844.
2. [Protein]-S8-aminomethyldihydrolipoyllysine + Tetrahydrofolate <=> Dihydrolipoylprotein + 5,10-Methylenetetrahydrofolate + Ammonia (R04125, EC 2.1.2.10). Catalysed by glycine cleavage system T protein (aminomethyltransferase): RBRH_00846.
3. Dihydrolipoylprotein => Lipoylprotein. Dihydrolipoylprotein + NAD+ <=> Lipoylprotein + NADH + H+ (R03815, EC 1.8.1.4). Catalysed by dihydrolipoyl dehydrogenase: RBRH_03621, RBRH_03818.
4. From the substrate of step 2: Glycine + Tetrahydrofolate => Ammonia + 5,10-Methylenetetrahydrofolate. Glycine + Tetrahydrofolate + NAD+ <=> 5,10-Methylenetetrahydrofolate + Ammonia + CO2 + NADH + H+ (R01221, EC 1.4.1.27). Catalysed by glycine cleavage system P protein (glycine dehydrogenase): RBRH_00844; dihydrolipoyl dehydrogenase: RBRH_03621, RBRH_03818; glycine cleavage system T protein (aminomethyltransferase): RBRH_00846; glycine cleavage system H protein: RBRH_00845.

Serine biosynthesis, glycerate-3P => serine (module M00020, complete in this genome):
1. 3-Phospho-D-glycerate => 3-Phosphonooxypyruvate. 3-Phospho-D-glycerate + NAD+ <=> 3-Phosphonooxypyruvate + NADH + H+ (R01513, EC 1.1.1.95). Catalysed by D-3-phosphoglycerate dehydrogenase / 2-oxoglutarate reductase: RBRH_01278.
2. 3-Phosphonooxypyruvate => O-Phospho-L-serine. O-Phospho-L-serine + 2-Oxoglutarate <=> 3-Phosphonooxypyruvate + L-Glutamate (R04173, EC 2.6.1.52). Catalysed by phosphoserine aminotransferase: RBRH_01712.
3. O-Phospho-L-serine => L-Serine. O-Phospho-L-serine + H2O <=> L-Serine + Orthophosphate (R00582, EC 3.1.3.3). Catalysed by phosphoserine phosphatase: RBRH_03703.

Reductive pentose phosphate cycle (Calvin cycle) (module M00165, partly present):
1. CO2 + D-Ribulose 1,5-bisphosphate => 3-Phospho-D-glycerate. Reaction R00024. No gene is listed for this step.
2. 3-Phospho-D-glycerate <=> 3-Phospho-D-glyceroyl phosphate. Reaction R01512 (RBRH_01314), as in step 3 of module M00002.
3. 3-Phospho-D-glyceroyl phosphate <=> D-Glyceraldehyde 3-phosphate. Reaction R01061 (RBRH_03186), as in step 2 of module M00002.
4. D-Glyceraldehyde 3-phosphate <=> Glycerone phosphate. Reaction R01015 (RBRH_02522), as in step 1 of module M00002.
5. D-Glyceraldehyde 3-phosphate + Glycerone phosphate <=> D-Fructose 1,6-bisphosphate. D-Fructose 1,6-bisphosphate <=> Glycerone phosphate + D-Glyceraldehyde 3-phosphate (R01068, EC 4.1.2.13). Catalysed by fructose-bisphosphate aldolase, class II: RBRH_01310.
6. D-Fructose 1,6-bisphosphate => D-Fructose 6-phosphate. D-Fructose 1,6-bisphosphate + H2O <=> D-Fructose 6-phosphate + Orthophosphate (R00762, EC 3.1.3.11). Catalysed by fructose-1,6-bisphosphatase I: RBRH_00086.
7. D-Fructose 6-phosphate + D-Glyceraldehyde 3-phosphate <=> D-Erythrose 4-phosphate + D-Xylulose 5-phosphate. Reaction R01067 (RBRH_03187), as in step 8 of module M00004.
8. D-Erythrose 4-phosphate + Glycerone phosphate => Sedoheptulose 1,7-bisphosphate. Sedoheptulose 1,7-bisphosphate <=> Glycerone phosphate + D-Erythrose 4-phosphate (R01829, EC 4.1.2.13). Catalysed by fructose-bisphosphate aldolase, class II: RBRH_01310.
9. From the product of step 7: D-Erythrose 4-phosphate + D-Fructose 6-phosphate <=> Sedoheptulose 7-phosphate + D-Glyceraldehyde 3-phosphate. Reaction R08575 (RBRH_01343), as in step 7 of module M00004.
10. From the product of step 8: Sedoheptulose 1,7-bisphosphate => Sedoheptulose 7-phosphate. Reaction R01845. No gene is listed for this step.
11. Sedoheptulose 7-phosphate + D-Glyceraldehyde 3-phosphate <=> D-Ribose 5-phosphate + D-Xylulose 5-phosphate. Reaction R01641 (RBRH_03187), as in step 6 of module M00004.
12. D-Ribose 5-phosphate <=> D-Ribulose 5-phosphate. Reaction R01056 (RBRH_03598), as in step 5 of module M00004.
13. From the product of step 11: D-Xylulose 5-phosphate <=> D-Ribulose 5-phosphate. Reaction R01529 (RBRH_02382), as in step 4 of module M00004.
14. D-Ribulose 5-phosphate => D-Ribulose 1,5-bisphosphate. Reaction R01523. No gene is listed for this step.

C4-dicarboxylic acid cycle, NADP - malic enzyme type (module M00172, partly present):
1. Phosphoenolpyruvate => Oxaloacetate. Orthophosphate + Oxaloacetate <=> H2O + Phosphoenolpyruvate + CO2 (R00345, EC 4.1.1.31). Catalysed by phosphoenolpyruvate carboxylase: RBRH_03119.
2. Oxaloacetate <=> (S)-Malate. Reaction R00343. No gene is listed for this step.
3. (S)-Malate <=> Pyruvate + CO2. (S)-Malate + NADP+ <=> Pyruvate + CO2 + NADPH + H+ (R00216, EC 1.1.1.40). Catalysed by malate dehydrogenase (oxaloacetate-decarboxylating)(NADP+): RBRH_00373, RBRH_03194.
4. Pyruvate => Phosphoenolpyruvate. Reaction R00206. No gene is listed for this step.

Further reactions:
  Acetyl-CoA => Malonyl-CoA. ATP + Acetyl-CoA + HCO3- <=> ADP + Orthophosphate + Malonyl-CoA (R00742, EC 6.4.1.2). Catalysed by acetyl-CoA carboxylase, biotin carboxylase subunit: RBRH_03209; acetyl-CoA carboxylase carboxyl transferase subunit alpha: RBRH_03958; acetyl-CoA carboxylase carboxyl transferase subunit beta: RBRH_00188; acetyl-CoA carboxylase biotin carboxyl carrier protein: RBRH_03208.
  (S)-3-Hydroxybutanoyl-CoA <=> Acetoacetyl-CoA. (S)-3-Hydroxybutanoyl-CoA + NAD+ <=> Acetoacetyl-CoA + NADH + H+ (R01975, EC 1.1.1.35). Catalysed by 3-hydroxyacyl-CoA dehydrogenase: RBRH_01798, RBRH_02089.
  Acetoacetyl-CoA <=> Acetyl-CoA. 2 Acetyl-CoA <=> CoA + Acetoacetyl-CoA (R00238, EC 2.3.1.9). Catalysed by acetyl-CoA C-acetyltransferase: RBRH_03710.
  Pyruvate => Phosphoenolpyruvate. ATP + Pyruvate + H2O <=> AMP + Phosphoenolpyruvate + Orthophosphate (R00199, EC 2.7.9.2). Catalysed by pyruvate, water dikinase: RBRH_00043.
  Acetoacetyl-CoA <=> (R)-3-Hydroxybutanoyl-CoA. (R)-3-Hydroxybutanoyl-CoA + NADP+ <=> Acetoacetyl-CoA + NADPH + H+ (R01977, EC 1.1.1.36). Catalysed by acetoacetyl-CoA reductase: RBRH_03709.
  alpha-D-Glucose => alpha-D-Glucose 6-phosphate. ATP + alpha-D-Glucose <=> ADP + alpha-D-Glucose 6-phosphate (R01786, EC 2.7.1.2). Catalysed by glucokinase: RBRH_01407.
  Glycine => L-Serine. 5,10-Methylenetetrahydrofolate + Glycine + H2O <=> Tetrahydrofolate + L-Serine (R00945, EC 2.1.2.1). Catalysed by glycine hydroxymethyltransferase: RBRH_01534.
  Acetate => Acetyl-CoA. ATP + Acetate + CoA <=> AMP + Diphosphate + Acetyl-CoA (R00235, EC 6.2.1.1). Catalysed by acetyl-CoA synthetase: RBRH_03924.
  10-Formyltetrahydrofolate => 5,10-Methenyltetrahydrofolate. 5,10-Methenyltetrahydrofolate + H2O <=> 10-Formyltetrahydrofolate + H+ (R01655, EC 3.5.4.9). Catalysed by methylenetetrahydrofolate dehydrogenase (NADP+) / methenyltetrahydrofolate cyclohydrolase: RBRH_03810.
  5,10-Methenyltetrahydrofolate => 5,10-Methylenetetrahydrofolate. 5,10-Methylenetetrahydrofolate + NADP+ <=> 5,10-Methenyltetrahydrofolate + NADPH (R01220, EC 1.5.1.5). Catalysed by methylenetetrahydrofolate dehydrogenase (NADP+) / methenyltetrahydrofolate cyclohydrolase: RBRH_03810.
  5,10-Methylenetetrahydrofolate => 5-Methyltetrahydrofolate. 5-Methyltetrahydrofolate + NAD+ <=> 5,10-Methylenetetrahydrofolate + NADH + H+ (R07168, EC 1.5.1.54). Catalysed by methylenetetrahydrofolate reductase (NADH): RBRH_02728.
  3-Oxopropanoate => Acetyl-CoA. 3-Oxopropanoate + CoA + NAD+ <=> Acetyl-CoA + CO2 + NADH + H+ (R00705, EC 1.2.1.18, 1.2.1.27). Catalysed by malonate-semialdehyde dehydrogenase (acetylating) / methylmalonate-semialdehyde dehydrogenase: RBRH_03912.
  3-Oxopropanoate => Acetyl-CoA. 3-Oxopropanoate + CoA + NADP+ <=> Acetyl-CoA + CO2 + NADPH + H+ (R00706, EC 1.2.1.18). Catalysed by malonate-semialdehyde dehydrogenase (acetylating) / methylmalonate-semialdehyde dehydrogenase: RBRH_03912.
  2-Dehydro-3-deoxy-D-gluconate => 2-Dehydro-3-deoxy-6-phospho-D-gluconate. ATP + 2-Dehydro-3-deoxy-D-gluconate <=> ADP + 2-Dehydro-3-deoxy-6-phospho-D-gluconate (R01541, EC 2.7.1.45). Catalysed by 2-dehydro-3-deoxygluconokinase: RBRH_00540.
  L-Serine => O-Acetyl-L-serine. L-Serine + Acetyl-CoA <=> O-Acetyl-L-serine + CoA (R00586, EC 2.3.1.30). Catalysed by serine O-acetyltransferase: RBRH_03965.
  D-Ribose 5-phosphate <=> 5-Phospho-alpha-D-ribose 1-diphosphate. ATP + D-Ribose 5-phosphate <=> AMP + 5-Phospho-alpha-D-ribose 1-diphosphate (R01049, EC 2.7.6.1). Catalysed by ribose-phosphate pyrophosphokinase: RBRH_02149.
  2-Oxoglutarate <=> L-Glutamate. L-Glutamate + NADP+ + H2O <=> 2-Oxoglutarate + Ammonia + NADPH + H+ (R00248, EC 1.4.1.3). Catalysed by glutamate dehydrogenase (NAD(P)+): RBRH_02080.
  Pyruvate => Acetyl-CoA. Pyruvate + CoA + NAD+ <=> Acetyl-CoA + CO2 + NADH + H+ (R00209, EC 1.2.1.104). Catalysed by pyruvate dehydrogenase E1 component: RBRH_03816; dihydrolipoyl dehydrogenase: RBRH_03621, RBRH_03818; pyruvate dehydrogenase E2 component (dihydrolipoyllysine-residue acetyltransferase): RBRH_03513, RBRH_03817.
  2-Oxoglutarate => Succinyl-CoA. 2-Oxoglutarate + CoA + NAD+ <=> Succinyl-CoA + CO2 + NADH + H+ (R08549, EC 1.2.1.105). Catalysed by 2-oxoglutarate dehydrogenase E1 component: RBRH_03624; dihydrolipoyl dehydrogenase: RBRH_03621, RBRH_03818; 2-oxoglutarate dehydrogenase E2 component (dihydrolipoamide succinyltransferase): RBRH_03623.
  alpha-D-Glucose 6-phosphate <=> beta-D-Fructose 6-phosphate (R02740, EC 5.3.1.9). Catalysed by glucose-6-phosphate isomerase: RBRH_01609.
  L-Serine => Ammonia + Pyruvate. L-Serine <=> Pyruvate + Ammonia (R00220, EC 4.3.1.17, 4.3.1.19). Catalysed by L-serine dehydratase: RBRH_00841; threonine dehydratase: RBRH_02108, RBRH_03396.
  Formate => CO2. Formate + NAD+ <=> H+ + CO2 + NADH (R00519, EC 1.17.1.9). Catalysed by formate dehydrogenase major subunit: RBRH_00069; formate dehydrogenase iron-sulfur subunit: RBRH_00068; formate dehydrogenase subunit delta: RBRH_00070; formate dehydrogenase subunit gamma: RBRH_00067.
  D-Gluconic acid => 6-Phospho-D-gluconate. ATP + D-Gluconic acid <=> ADP + 6-Phospho-D-gluconate (R01737, EC 2.7.1.12). Catalysed by gluconokinase: RBRH_01682.

Modules complete in this genome:
  Serine biosynthesis, glycerate-3P => serine (M00020)
  Citrate cycle, first carbon oxidation, oxaloacetate => 2-oxoglutarate (M00010)
  Citrate cycle, second carbon oxidation, 2-oxoglutarate => oxaloacetate (M00011)
  Glyoxylate cycle (M00012)
  Glycolysis, core module involving three-carbon compounds (M00002)
  Pentose phosphate pathway (Pentose phosphate cycle) (M00004)
  PRPP biosynthesis, ribose-5P => PRPP (M00005)
  Pentose phosphate pathway, oxidative phase, glucose-6P => ribulose-5P (M00006)
  Pentose phosphate pathway, non-oxidative phase, fructose-6P => ribose-5P (M00007)
  Entner-Doudoroff pathway, glucose-6P => glyceraldehyde-3P + pyruvate (M00008)
  Citrate cycle (TCA cycle, Krebs cycle) (M00009)
  Glycine cleavage system (M00621)
  CAM (Crassulacean acid metabolism), dark (M00168)
  Pyruvate oxidation, pyruvate => acetyl-CoA (M00307)
  Methylcitrate cycle (M00982)
